Clostridium_pasteurianum_BC1_SEED_model (Waschina/gapseqEval): Starch and sucrose metabolism
Organism: Clostridium pasteurianum BC1
11 reactions and 21 genes.
The model file names no subsystems; reactions are grouped by the subsystem or pathway that their identifiers have in BiGG, VMH, KEGG or MetaCyc, so a group may be only a fragment of its pathway.

1. alpha,alpha-Trehalose:orthophosphate beta-D-glucosyltransferase, EC 2.4.1.64
   Phosphate + TRHL ⇌ D-Glucose + beta-D-Glucose 1-phosphate  (cytosol_0)
   Genes: unknown gene and fig|86416.3.peg.3940

2. Maltose phosphate 1 beta D glucosyltransferase, EC 2.4.1.8
   Phosphate + Maltose ⇌ D-Glucose + beta-D-Glucose 1-phosphate  (cytosol_0)
   Genes: fig|86416.3.peg.3940 and unknown gene

3. alpha,alpha-Trehalose-6-phosphate phosphoglucohydrolase, EC 3.2.1.122, 3.2.1.93
   H2O + Trehalose 6-phosphate ⇌ D-Glucose + D-glucose-6-phosphate  (cytosol_0)
   Genes: fig|86416.3.peg.473

4. Maltodextrin glucosidase (maltotriose), EC 2.4.1.8, 3.2.1.20
   H2O + Amylotriose ⇌ D-Glucose + Maltose  (cytosol_0)
   Genes: fig|86416.3.peg.3923 or fig|86416.3.peg.3928 or fig|86416.3.peg.3901 or fig|86416.3.peg.3916

5. maltose glucohydrolase, EC 3.2.1.20
   H2O + Maltose → 2 D-Glucose  (cytosol_0)
   Genes: (fig|86416.3.peg.3916 or fig|86416.3.peg.3923 or fig|86416.3.peg.3928 or fig|86416.3.peg.3901) or fig|86416.3.peg.3892

6. beta-D-Glucose 1-phosphate 1,6-phosphomutase, EC 5.4.2.6
   beta-D-Glucose 1-phosphate ⇌ beta-D-Glucose 6-phosphate  (cytosol_0)
   Genes: fig|86416.3.peg.3941 or fig|86416.3.peg.3941

7. Maltose-6'-phosphate 6-phosphoglucohydrolase, EC 3.2.1.122
   H2O + maltose-6-phosphate → D-Glucose + D-glucose-6-phosphate  (cytosol_0)
   Genes: fig|86416.3.peg.3685 or fig|86416.3.peg.3865 or fig|86416.3.peg.3700 or fig|86416.3.peg.3912 or fig|86416.3.peg.3866 or fig|86416.3.peg.2059

8. sucrose phosphate alpha D glucosyltransferase, EC 2.4.1.7
   Phosphate + Sucrose ⇌ D-Fructose + Glucose-1-phosphate  (cytosol_0)
   Genes: fig|86416.3.peg.3899

9. ATP alpha D glucose 1 phosphate adenylyltransferase, EC 2.7.7.27
   ATP + Glucose-1-phosphate ⇌ PPi + ADPglucose  (cytosol_0)
   Genes: fig|86416.3.peg.2365 and fig|86416.3.peg.2364

10. 3 phospho D glyceroyl phosphate alpha D glucose 1 phosphate 6 phosphotransferase, EC 2.7.1.106
   H+ + Glucose-1-phosphate + 1,3-Bisphospho-D-glycerate ⇌ 3-Phosphoglycerate + alpha-D-glucose-1,6-biphosphate  (cytosol_0)
   Genes: fig|86416.3.peg.4017 or fig|86416.3.peg.1337 or fig|86416.3.peg.3572

11. CTP alpha D glucose 1 phosphate cytidylyltransferase, EC 2.7.7.33
   CTP + Glucose-1-phosphate ⇌ PPi + CDP-glucose  (cytosol_0)
   Genes: fig|86416.3.peg.3065